Biotin metabolism in Salmonella enterica subsp enterica serovar Newport str Henan 3
Subsystem of AGORA2 Salmonella enterica subsp enterica serovar Newport str Henan 3, a genome-scale metabolic model of Salmonella enterica subsp enterica serovar Newport str Henan 3, version 2.01. It holds 19 reactions and 13 genes.

1. 8-amino-7-oxononanoate synthase, EC 2.3.1.47
   L-alanine + proton + Pimeloyl-CoA ⇌ 8-Amino-7-oxononanoate + Carbon dioxide + Coenzyme A  (cytosol)

2. adenosylmethionine-8-amino-7-oxononanoate transaminase, EC 2.6.1.62
   8-Amino-7-oxononanoate + S-Adenosyl-L-methionine ⇌ S-Adenosyl-4-methylthio-2-oxobutanoate + 7,8-Diaminononanoate  (cytosol)
   Genes: 1275975.3.1383.peg

3. dethiobiotin synthase, EC 6.3.3.3
   ATP + Carbon dioxide + 7,8-Diaminononanoate → ADP + Dethiobiotin + 3 proton + hydrogenphosphate  (cytosol)
   Genes: 1275975.3.1379.peg or 1275975.3.689.peg

4. Biotin synthase, EC 2.8.1.6
   S-Adenosyl-L-methionine + Dethiobiotin + Sulfur → Biotin + 5-Deoxyadenosine + proton + L-methionine  (cytosol)
   Genes: 1275975.3.1382.peg

5. Biotin-amide amidohydrolase
   Biotin amide + Water ⇌ Biotin + Ammonium  (cytosol)
   Genes: G208_RS43820 or WP_000800208.1

6. Biotin sulfoxide reductase, EC 1.-.-.-
   d-biotin d-sulfoxide + proton + Nicotinamide adenine dinucleotide - reduced → Biotin + Water + Nicotinamide adenine dinucleotide  (cytosol)
   Genes: G208_RS40875 or WP_000148471.1

7. Biotin sulfoxide reductase, EC 1.-.-.-
   d-biotin d-sulfoxide + proton + Nicotinamide adenine dinucleotide phosphate - reduced → Biotin + Water + Nicotinamide adenine dinucleotide phosphate  (cytosol)
   Genes: G208_RS40875 or WP_000148471.1

8. biotin-carboxyl-carrier-protein:carbon-dioxide ligase (ADP-forming)
   Holocarboxylase (biotin covalent bound to Lys residue of apoC) + ATP + Bicarbonate → ADP + Carboxybiotin-carboxyl-carrier protein + proton + hydrogenphosphate  (cytosol)
   Genes: (G208_RS47270 and G208_RS46575 and unknown gene and G208_RS46570) or WP_000815601.1

9. Biotinidase (Biotin), EC 3.5.1.12
   Biocytin + Water → Biotin + L-lysine  (cytosol)
   Genes: G208_RS43820 or WP_000800208.1

10. Malonyl-CoA methyltransferase BioC, EC 2.1.1.197
   S-Adenosyl-L-methionine + Malonyl-CoA → S-Adenosyl-L-homocysteine + Malonyl-CoA methyl ester  (cytosol)

11. Malonyl-CoA condensation catalyzed by FabH
   proton + Malonyl-[acyl-carrier protein] + Malonyl-CoA methyl ester → 3-ketoglutaryl-ACP methyl ester + Carbon dioxide + Coenzyme A  (cytosol)

12. 3-ketoacyl-ACP-reductase (FabG)
   3-ketoglutaryl-ACP methyl ester + proton + Nicotinamide adenine dinucleotide phosphate - reduced → 3-hydroxyglutaryl-ACP methyl ester + Nicotinamide adenine dinucleotide phosphate  (cytosol)

13. 3-hydroxyacyl-ACP-dehydratase (FabZ)
   3-hydroxyglutaryl-ACP methyl ester → Enoylglutaryl-ACP methyl ester + Water  (cytosol)

14. Enoyl-ACP-reductase (FabI)
   Enoylglutaryl-ACP methyl ester + proton + Nicotinamide adenine dinucleotide phosphate - reduced → Glutaryl-ACP methyl ester + Nicotinamide adenine dinucleotide phosphate  (cytosol)

15. Glutaryl-ACP condensation catalyzed by FabB or FabF
   Glutaryl-ACP methyl ester + proton + Malonyl-[acyl-carrier protein] → 3-ketopimeloyl-ACP methyl ester + acyl carrier protein + Carbon dioxide  (cytosol)

16. 3-ketoacyl-ACP-reductase (FabG)
   3-ketopimeloyl-ACP methyl ester + proton + Nicotinamide adenine dinucleotide phosphate - reduced → 3-hydroxypimeloyl-ACP methyl ester + Nicotinamide adenine dinucleotide phosphate  (cytosol)

17. 3-hydroxyacyl-ACP-dehydratase (FabZ)
   3-hydroxypimeloyl-ACP methyl ester → Enoylpimeloyl-ACP methyl ester + Water  (cytosol)

18. Enoyl-ACP-reductase (FabI)
   Enoylpimeloyl-ACP methyl ester + proton + Nicotinamide adenine dinucleotide phosphate - reduced → Nicotinamide adenine dinucleotide phosphate + Pimeloyl-ACP methyl ester  (cytosol)

19. Cleavage of ester from pimeloyl-ACP methyl ester (BioH), EC 3.1.1.85
   Water + Pimeloyl-ACP methyl ester → proton + methanol + Pimeloyl-ACP  (cytosol)
   Genes: 1275975.3.3329_4.peg